Glutamate metabolism in an organism or community that the file does not name
Subsystem of BC04_62 (blhansen/GEM_method_review), a genome-scale metabolic model of an organism or community that the file does not name. It holds 7 reactions and 9 genes.
The model file names no subsystems; reactions are grouped by the subsystem or pathway that their identifiers have in BiGG, VMH, KEGG or MetaCyc, so a group may be only a fragment of its pathway.

1. glutamine synthetase (GLNS), EC 6.3.1.2
   ATP(4-) + L-glutamate(1-) + ammonium -> ADP(3-) + L-glutamine + proton + hydrogenphosphate  (cytoplasm)
   Genes: HGNC:21016 or HGNC:4341

2. glutaminase (mitochondrial) (GLUNm), EC 1.4.1.13, 1.4.7.1, 3.5.1.2
   L-glutamine + water -> L-glutamate(1-) + ammonium  (mitochondrion)
   Genes: HGNC:29570 or HGNC:4331

3. 4-aminobutyrate transaminase, reversible (mitochondrial) (ABTArm), EC 2.6.1.19
   gamma-aminobutyric acid + 2-oxoglutarate(2-) <-> L-glutamate(1-) + 4-oxobutanoate  (mitochondrion)
   Genes: HGNC:23

4. glutamate dehydrogenase (NADP), mitochondrial (GLUDym), EC 1.4.1.13, 1.4.1.3, 1.4.1.4
   L-glutamate(1-) + water + NADP(3-) <-> 2-oxoglutarate(2-) + proton + NADPH(4-) + ammonium  (mitochondrion)
   Genes: HGNC:4335 or HGNC:4336

5. glutathione oxidoreductase (GTHOm), EC 1.8.1.7
   glutathione disulfide(2-) + proton + NADPH(4-) -> 2 glutathionate(1-) + NADP(3-)  (mitochondrion)
   Genes: HGNC:4623

6. Succinate-semialdehyde:NADP+ oxidoreductase Glutamate metabolism / Tyrosine metabolism / Butanoate metabolism EC:1.2.1.16 (r0179), EC 1.2.1.79
   water + NADP(3-) + 4-oxobutanoate -> 2 proton + NADPH(4-) + succinate(2-)  (mitochondrion)

7. 1-pyrroline-5-carboxylate dehydrogenase, mitochondrial (P5CDm), EC 1.2.1.88, 1.5.1.12
   1-pyrroline-5-carboxylate + 2 water + NAD(1-) -> L-glutamate(1-) + proton + NADH(2-)  (mitochondrion)
   Genes: HGNC:406

Genes: HGNC:23, HGNC:21016, HGNC:4341, HGNC:4335, HGNC:4336, HGNC:29570, HGNC:4331, HGNC:4623, HGNC:406